Transport reactions in Homo sapiens (part 17 of 19)
Subsystem of Generic genome-scale metabolic model of Homo sapiens (saracardoso/Metabolic_Models), a genome-scale metabolic model of Homo sapiens. It holds 4197 reactions and 608 genes.

- sphinganine [extracellular] ⇌ sphinganine [cytosol]. Passive Diffusion into Extracellular Space, no gene assigned. PMID 16009329, 25133174.
- sphinganine [cytosol] ⇌ sphinganine [endoplasmic reticulum]. HMR_8737, no gene assigned.
- sphinganine [cytosol] ⇌ sphinganine [nucleus]. Sphinganine Intracellular Transport, no gene assigned.
- sphinganine [cytosol] ⇌ sphinganine [Golgi apparatus]. Sphinganine Intracellular Transport, no gene assigned.
- 2-arachidonoylglycerol [cytosol] ⇌ 2-arachidonoylglycerol [extracellular]. Assumed Passive Diffusion into Extracellular Space, no gene assigned. PMID 16808043, 25817877.
- 12,13-hydroxyoctadec-9(z)-enoate [cytosol] + ATP [cytosol] + H2O [cytosol] → ADP [cytosol] + H+ [cytosol] + Pi [cytosol] + 12,13-hydroxyoctadec-9(z)-enoate [extracellular]. Transport (ATP-Dependent) into Extracellular Space, no gene assigned. PMID 9831619, 5555776, 23104810.
- 9,10-hydroxyoctadec-12(Z)-enoate [cytosol] + ATP [cytosol] + H2O [cytosol] → ADP [cytosol] + H+ [cytosol] + Pi [cytosol] + 9,10-hydroxyoctadec-12(Z)-enoate [extracellular]. Transport (ATP-Dependent) into Extracellular Space, no gene assigned. PMID 9831619, 5555776, 23104810.
- fructose-1,6-bisphosphate [cytosol] ⇌ fructose-1,6-bisphosphate [extracellular]. Transport to Extracellular Space, no gene assigned.
- cocaine [extracellular] ⇌ cocaine [cytosol]. Transport of Cocaine, no gene assigned.
- cocaine [cytosol] ⇌ cocaine [endoplasmic reticulum]. Transport of Cocaine, Endoplasmic Reticulum, no gene assigned.
- 5-amino-2-oxopentanoic acid [peroxisome] ⇌ 5-amino-2-oxopentanoic acid [cytosol]. Transport of 5-Amino-2-Oxopentanoic Acid, Peroxisome, no gene assigned.
- 5-amino-2-oxopentanoic acid [cytosol] ⇌ 5-amino-2-oxopentanoic acid [extracellular]. Transport of 5-Amino-2-Oxopentanoic Acid, Extracellular, no gene assigned.
- lanosterol [endoplasmic reticulum] → lanosterol [cytosol]. Transport of Lanosterol, Endoplasmic Reticulum, no gene assigned.
- lanosterol [cytosol] → lanosterol [extracellular]. Transport of Lanosterol, no gene assigned. PMID 10998465.
- Dopamine 4-O-Sulphate [cytosol] → Dopamine 4-O-Sulphate [extracellular]. Dopamine 4-0-Sulfate Transport (Diffusion), no gene assigned. PMID 23826355.
- ATP [cytosol] + H2O [cytosol] + Dopamine-4-O-Glucuronide [cytosol] → ADP [cytosol] + H+ [cytosol] + Pi [cytosol] + Dopamine-4-O-Glucuronide [extracellular]. Dopamine 4-O-Glucuronide Transport (EC 3.6.3.44), encoded by ABCC1.
- ATP [cytosol] + H2O [cytosol] + Dopamine-3-O-Glucuronide [cytosol] → ADP [cytosol] + H+ [cytosol] + Pi [cytosol] + Dopamine-3-O-Glucuronide [extracellular]. Dopamine 3-O-Glucuronide Transport (EC 3.6.3.44), encoded by ABCC1. PMID 8640791.
- 5-S-glutathionyl-L-dopa [cytosol] + ATP [cytosol] + H2O [cytosol] → ADP [cytosol] + H+ [cytosol] + Pi [cytosol] + 5-S-glutathionyl-L-dopa [extracellular]. Transport of 5-S-Glutathionyl-L-Dopa (EC 3.6.3.44), encoded by RALBP1 or ABCC1. PMID 9164836.
- 5-S-cysteinyldopa [cytosol] ⇌ 5-S-cysteinyldopa [extracellular]. Transport of 5-S-Cysteinyldopa, no gene assigned.
- ATP [cytosol] + H2O [cytosol] + 4-S-Glutathionyl-5,6-Dihydroxyindoline [cytosol] → ADP [cytosol] + H+ [cytosol] + Pi [cytosol] + 4-S-Glutathionyl-5,6-Dihydroxyindoline [extracellular]. Transport of 4-S-Glutathionyl-5, 6-Dihydroxyindoline, no gene assigned.
- 5-S-Cysteinyldopamine [cytosol] ⇌ 5-S-Cysteinyldopamine [extracellular]. Transport of 5-S-Cysteinyldopamine, no gene assigned.
- 5-S-glutathionyl-dopamine [cytosol] + ATP [cytosol] + H2O [cytosol] → ADP [cytosol] + H+ [cytosol] + Pi [cytosol] + 5-S-glutathionyl-dopamine [extracellular]. Transport of 5-S-Glutathionyl-Dopamine (EC 3.6.3.44), encoded by RALBP1 or ABCC1.
- 6,7-dihydroxy-1,2,3,4-tetrahydroisoquinoline [cytosol] ⇌ 6,7-dihydroxy-1,2,3,4-tetrahydroisoquinoline [extracellular]. Transport of 6, 7-Dihydroxy-1, 2, 3, 4-Tetrahydroisoquinoline, no gene assigned. PMID 8420138.
- 1,2-dehydrosalsolinol [cytosol] ⇌ 1,2-dehydrosalsolinol [extracellular]. Transport of 6, 7-Dihydroxy-1, 2, 3, 4-Tetrahydroisoquinoline, no gene assigned. PMID 8420138.
- GA1 [extracellular] → GA1 [lysosome]. Ganglioside Ga1 (Asialo Gm1) Endocytosis, no gene assigned.
- GM1alpha [extracellular] → GM1alpha [lysosome]. Ganglioside Gm1A Endocytosis, no gene assigned.
- GM2alpha [extracellular] → GM2alpha [lysosome]. Ganglioside Gm2A Endocytosis, no gene assigned.
- Galactosyl Glucosyl Ceramide [extracellular] → Galactosyl Glucosyl Ceramide [Golgi apparatus]. Lactosylceramide Endocytosis, no gene assigned.
- Galactosyl Glucosyl Ceramide [extracellular] → Galactosyl Glucosyl Ceramide [lysosome]. Lactosylceramide Endocytosis, no gene assigned.
- GD3 [extracellular] → GD3 [Golgi apparatus]. Ganglioside Gd3 Endocytosis, no gene assigned.
- GD3 [extracellular] → GD3 [lysosome]. Ganglioside Gd3 Endocytosis, no gene assigned.
- GD3 [lysosome] → GD3 [cytosol]. Transport of Gd3, Lysosomal, no gene assigned.
- GD3 [cytosol] → GD3 [mitochondria]. Transport of Gd3, Mitochondrial, no gene assigned.
- Ganglioside Gm1 [extracellular] → Ganglioside Gm1 [Golgi apparatus]. Ganglioside Gm1 Endocytosis, no gene assigned.
- Ganglioside Gm1 [extracellular] → Ganglioside Gm1 [lysosome]. Ganglioside Gm1 Endocytosis, no gene assigned.
- GM2 [extracellular] → GM2 [Golgi apparatus]. Ganglioside Gm2 Endocytosis, no gene assigned.
- GM2 [extracellular] → GM2 [lysosome]. Ganglioside Gm2 Endocytosis, no gene assigned.
- NH4+ [cytosol] ⇌ NH4+ [endoplasmic reticulum]. Ammonia Er Transport, Diffusion, no gene assigned.
- 19-hydroxytestosterone [cytosol] ⇌ 19-hydroxytestosterone [endoplasmic reticulum]. Omega Hydroxy Testosterone Transport, no gene assigned.
- UDP-galactose [cytosol] → UDP-galactose [nucleus]. UDPgalactose Transport (Nuclear), no gene assigned.
- UDP-galactose [cytosol] → UDP-galactose [endoplasmic reticulum]. UDPgalactose Transport, Endoplasmatic Reticulum, no gene assigned.
- (9Z,12Z,15Z,18Z)-tetracosatetraenoyl-CoA [cytosol] ⇌ (9Z,12Z,15Z,18Z)-tetracosatetraenoyl-CoA [mitochondria]. Fatty Acid Intracellular Transport, Mitochondrial, no gene assigned.
- (6Z,9Z,12Z,15Z,18Z)-tetracosapentaenoyl-CoA [cytosol] ⇌ (6Z,9Z,12Z,15Z,18Z)-tetracosapentaenoyl-CoA [mitochondria]. Fatty Acid Intracellular Transport, Mitochondrial, no gene assigned.
- (9Z,12Z,15Z,18Z,21Z)-tetracosapentaenoyl-CoA [cytosol] ⇌ (9Z,12Z,15Z,18Z,21Z)-tetracosapentaenoyl-CoA [mitochondria]. Fatty Acid Intracellular Transport, Mitochondrial, no gene assigned.
- Phytoceramide [cytosol] → Phytoceramide [Golgi apparatus]. Phytoceramide Transport, Golgi Apparatus, no gene assigned.
- Phytoceramide [cytosol] → Phytoceramide [endoplasmic reticulum]. Phytoceramide Transport, Endoplasmatic Reticulum, no gene assigned.
- sphingosine [cytosol] ⇌ sphingosine [nucleus]. Sphingosine Intracellular Transport, no gene assigned.
- sphingosine [cytosol] ⇌ sphingosine [Golgi apparatus]. Sphingosine Intracellular Transport, no gene assigned.
- dihydroceramide pool [cytosol] → dihydroceramide pool [Golgi apparatus]. Dihydroceramide Transport, Golgi Apparatus, no gene assigned.
- dihydroceramide pool [cytosol] → dihydroceramide pool [endoplasmic reticulum]. Dihydroceramide Transport, Endoplasmatic Reticulum, no gene assigned.
- Phytosphingosine [Golgi apparatus] → Phytosphingosine [cytosol]. Phytosphingosine Transport, from Golgi to Cytosol (Flippase?), no gene assigned.
- Phytosphingosine [endoplasmic reticulum] → Phytosphingosine [cytosol]. Phytosphingosine Transport, from Er to Cytosol (Flippase?), no gene assigned.
- 3,4-Dihydroxyphenylethanol [extracellular] ⇌ 3,4-Dihydroxyphenylethanol [cytosol]. Transport of 3, 4-Dihydroxyphenylethanol via Passive Diffusion, no gene assigned.
- D-galactosyl-N-acylsphingosine [cytosol] ⇌ D-galactosyl-N-acylsphingosine [endoplasmic reticulum]. Galactocerebroside Intracellular Transport, no gene assigned.
- D-galactosyl-N-acylsphingosine [cytosol] ⇌ D-galactosyl-N-acylsphingosine [nucleus]. Galactocerebroside Intracellular Transport, no gene assigned.
- ceramide pool [cytosol] ⇌ ceramide pool [nucleus]. Ceramide Transport Protei, no gene assigned.
- GD1a [Golgi apparatus] → GD1a [cytosol]. Transport of Gd1A, no gene assigned.
- GD1a [cytosol] → GD1a [nucleus]. Transport of Gd1A, no gene assigned.
- ADP [Golgi apparatus] + ATP [cytosol] → ADP [cytosol] + ATP [Golgi apparatus]. ADP/ATP Transporter, Golgi, no gene assigned.
- GD1b [cytosol] ⇌ GD1b [lysosome]. Transport of Gd1B, no gene assigned.
- PAP [lysosome] → PAP [cytosol]. Adenosine 3', 5'-Bisphosphate Lysosome Transport, no gene assigned.
- ATP [cytosol] + H2O [cytosol] + Cholic acid-24glucuronide, CA-24G [cytosol] → ADP [cytosol] + H+ [cytosol] + Pi [cytosol] + Cholic acid-24glucuronide, CA-24G [extracellular]. Glucuronidated bile acid excretion (CA-24G), encoded by ABCC2 or ABCC3 or ABCG2. PMID 10529008, 25210150.
- Cholic acid-24glucuronide, CA-24G [cytosol] ⇌ Cholic acid-24glucuronide, CA-24G [endoplasmic reticulum]. Glucuronidated Compound Transport (CA-24G), no gene assigned.
- ATP [cytosol] + H2O [cytosol] + Chenodeoxycholic acid-24glucuronide, CDCA-24G [cytosol] → ADP [cytosol] + H+ [cytosol] + Pi [cytosol] + Chenodeoxycholic acid-24glucuronide, CDCA-24G [extracellular]. Glucuronidated bile acid excretion (CDCA-24G), encoded by ABCC2 or ABCB11 or ABCC3 or ABCG2. PMID 10529008, 25210150.
- Chenodeoxycholic acid-24glucuronide, CDCA-24G [cytosol] ⇌ Chenodeoxycholic acid-24glucuronide, CDCA-24G [endoplasmic reticulum]. Glucuronidated Compound Transport (CDCA-24G), no gene assigned.
- ATP [cytosol] + H2O [cytosol] + Chenodeoxycholic acid-3glucuronide, CDCA-3G [cytosol] → ADP [cytosol] + H+ [cytosol] + Pi [cytosol] + Chenodeoxycholic acid-3glucuronide, CDCA-3G [extracellular]. Glucuronidated bile acid excretion (CDCA-3G), encoded by ABCC2 or ABCB11 or ABCC3 or ABCG2. PMID 10529008, 25210150.
- Chenodeoxycholic acid-3glucuronide, CDCA-3G [cytosol] ⇌ Chenodeoxycholic acid-3glucuronide, CDCA-3G [endoplasmic reticulum]. Glucuronidated Compound Transport (CDCA-3G), no gene assigned.
- ATP [cytosol] + H2O [cytosol] + Deoxycholic acid-24glucuronide, CDA-24G [cytosol] → ADP [cytosol] + H+ [cytosol] + Pi [cytosol] + Deoxycholic acid-24glucuronide, CDA-24G [extracellular]. Glucuronidated bile acid excretion (DCA-24g), encoded by ABCC2 or ABCB11 or ABCC3 or ABCG2. PMID 10529008, 25210150.
- Deoxycholic acid-24glucuronide, CDA-24G [cytosol] ⇌ Deoxycholic acid-24glucuronide, CDA-24G [endoplasmic reticulum]. Glucuronidated Compound Transport (DCA-24g), no gene assigned.
- ATP [cytosol] + H2O [cytosol] + Deoxycholic acid-3glucuronide, CDA-3G [cytosol] → ADP [cytosol] + H+ [cytosol] + Pi [cytosol] + Deoxycholic acid-3glucuronide, CDA-3G [extracellular]. Glucuronidated bile acid excretion (DCA-3G), encoded by ABCC2 or ABCB11 or ABCC3 or ABCG2. PMID 10529008, 25210150.
- Deoxycholic acid-3glucuronide, CDA-3G [cytosol] ⇌ Deoxycholic acid-3glucuronide, CDA-3G [endoplasmic reticulum]. Glucuronidated Compound Transport (DCA-3G), no gene assigned.
- ATP [cytosol] + H2O [cytosol] + Hyocholic acid-24glucuronide, HCA-24G [cytosol] → ADP [cytosol] + H+ [cytosol] + Pi [cytosol] + Hyocholic acid-24glucuronide, HCA-24G [extracellular]. Glucuronidated bile acid excretion (HCA-24G), encoded by ABCC2 or ABCB11 or ABCC3 or ABCG2. PMID 10529008, 25210150.
- Hyocholic acid-24glucuronide, HCA-24G [cytosol] ⇌ Hyocholic acid-24glucuronide, HCA-24G [endoplasmic reticulum]. Glucuronidated Compound Transport (HCA-24G), no gene assigned.
- ATP [cytosol] + H2O [cytosol] + Hyocholic acid-6glucuronide, HCA-6G [cytosol] → ADP [cytosol] + H+ [cytosol] + Pi [cytosol] + Hyocholic acid-6glucuronide, HCA-6G [extracellular]. Glucuronidated bile acid excretion (HCA-6G), encoded by ABCC2 or ABCB11 or ABCC3 or ABCG2. PMID 10529008, 25210150.
- Hyocholic acid-6glucuronide, HCA-6G [cytosol] ⇌ Hyocholic acid-6glucuronide, HCA-6G [endoplasmic reticulum]. Glucuronidated Compound Transport (HCA-6G), no gene assigned.
- ATP [cytosol] + H2O [cytosol] + Hyodeoxycholic acid-24glucuronide, HDCA-24G [cytosol] → ADP [cytosol] + H+ [cytosol] + Pi [cytosol] + Hyodeoxycholic acid-24glucuronide, HDCA-24G [extracellular]. Glucuronidated bile acid excretion (HDCA-24G), encoded by ABCC2 or ABCB11 or ABCC3 or ABCG2. PMID 10529008, 25210150.
- Hyodeoxycholic acid-24glucuronide, HDCA-24G [cytosol] ⇌ Hyodeoxycholic acid-24glucuronide, HDCA-24G [endoplasmic reticulum]. Glucuronidated Compound Transport (HDCA-24G), no gene assigned.
- ATP [cytosol] + H2O [cytosol] + Hyodeoxycholic acid-6glucuronide, HDCA-6G [cytosol] → ADP [cytosol] + H+ [cytosol] + Pi [cytosol] + Hyodeoxycholic acid-6glucuronide, HDCA-6G [extracellular]. Glucuronidated bile acid excretion (HDCA-6G), encoded by ABCC2 or ABCB11 or ABCC3 or ABCG2. PMID 10529008, 25210150.
- Hyodeoxycholic acid-6glucuronide, HDCA-6G [cytosol] ⇌ Hyodeoxycholic acid-6glucuronide, HDCA-6G [endoplasmic reticulum]. Glucuronidated Compound Transport (HDCA-6G), no gene assigned.
- ATP [cytosol] + H2O [cytosol] + Lithocholic acid-24glucuronide, CDCA-24G [cytosol] → ADP [cytosol] + H+ [cytosol] + Pi [cytosol] + Lithocholic acid-24glucuronide, CDCA-24G [extracellular]. Glucuronidated bile acid excretion (LCA-24G), encoded by ABCC2 or ABCB11 or ABCC3 or ABCG2. PMID 10529008, 25210150.
- Lithocholic acid-24glucuronide, CDCA-24G [cytosol] ⇌ Lithocholic acid-24glucuronide, CDCA-24G [endoplasmic reticulum]. Glucuronidated Compound Transport (LCA-24G), no gene assigned.
- ATP [cytosol] + H2O [cytosol] + Lithocholic acid-3glucuronide, CDCA-3G [cytosol] → ADP [cytosol] + H+ [cytosol] + Pi [cytosol] + Lithocholic acid-3glucuronide, CDCA-3G [extracellular]. Glucuronidated bile acid excretion (LCA-3G), encoded by ABCC2 or ABCB11 or ABCC3 or ABCG2. PMID 10529008, 25210150.
- Lithocholic acid-3glucuronide, CDCA-3G [cytosol] ⇌ Lithocholic acid-3glucuronide, CDCA-3G [endoplasmic reticulum]. Glucuronidated Compound Transport (LCA-3G), no gene assigned.
- hyodeoxycholate [cytosol] ⇌ hyodeoxycholate [endoplasmic reticulum]. Bile salt transport (hyodeoxycholic acid), no gene assigned. PMID 15975683.
- 1-alpha,25-dihydroxyvitamin D2 [mitochondria] ⇌ 1-alpha,25-dihydroxyvitamin D2 [cytosol]. 1A25HVITD2tm, no gene assigned.
- 1-alpha,25-dihydroxyvitamin D2 [cytosol] ⇌ 1-alpha,25-dihydroxyvitamin D2 [extracellular]. 1A25HVITD2t, no gene assigned.
- D-glucurono-6,3-lactone [cytosol] ⇌ D-glucurono-6,3-lactone [mitochondria]. GLACtm, no gene assigned.
- H+ [inner mitochondria] + Pi [inner mitochondria] → H+ [mitochondria] + Pi [mitochondria]. PIt2mi, encoded by SLC25A3.
- H+ [inner mitochondria] → H+ [mitochondria]. Htmi, encoded by SLC25A14 or UCP1 or SLC25A27 or UCP3 or UCP2.
- biomass [cytosol] → biomass [extracellular]. HMR_10023, no gene assigned.
- acyl-CoA pool [cytosol] ⇌ acyl-CoA pool [peroxisome]. acyl-CoA pool transport (Cytosol to Peroxisome), no gene assigned.
- TAG-chylomicron pool [cytosol] → TAG-chylomicron pool [extracellular]. TAG-chylomicron pool transport (Cytosol to Extracellular), no gene assigned.
- TAG-chylomicron pool [cytosol] ⇌ TAG-chylomicron pool [lysosome]. TAG-chylomicron pool transport (Cytosol to Lysosome), no gene assigned.
- 1,2-diacylglycerol-LD-PC pool [cytosol] ⇌ 1,2-diacylglycerol-LD-PC pool [Golgi apparatus]. 1,2-diacylglycerol-LD-PC pool transport(Cytosol to Golgi apparatus), no gene assigned.
- 1,2-diacylglycerol-LD-PC pool [cytosol] ⇌ 1,2-diacylglycerol-LD-PC pool [nucleus]. 1,2-diacylglycerol-LD-PC pool transport(Cytosol to Nucleus), no gene assigned.
- 1,2-diacylglycerol-LD-PC pool [cytosol] → 1,2-diacylglycerol-LD-PC pool [extracellular]. 1,2-diacylglycerol-LD-PC pool transport(Cytosol to, no gene assigned.
- 1,2-diacylglycerol-LD-PI pool [cytosol] ⇌ 1,2-diacylglycerol-LD-PI pool [nucleus]. 1,2-diacylglycerol-LD-PI pool transport(Cytosol to Extracellular), no gene assigned.
- CDP-diacylglycerol-CL pool [cytosol] ⇌ CDP-diacylglycerol-CL pool [mitochondria]. CDP-diacylglycerol-CL pool transport(Cytosol to Mitochondria), no gene assigned.
- fatty acid-chylomicron pool [cytosol] → fatty acid-chylomicron pool [extracellular]. fatty acid-chylomicron pool transport(Cytosol to Extracellular), no gene assigned.
- fatty acid-VLDL pool [cytosol] → fatty acid-VLDL pool [extracellular]. fatty acid-VLDL pool transport(Cytosol to Extracellular), no gene assigned.
- phosphatidate-LD-PI pool [cytosol] ⇌ phosphatidate-LD-PI pool [mitochondria]. phosphatidate-LD-PI pool transport(Cytosol to Mitochondria), no gene assigned.
- phosphatidate-LD-PI pool [cytosol] ⇌ phosphatidate-LD-PI pool [endoplasmic reticulum]. phosphatidate-LD-PI pool transport(Cytosol to Endoplasmic reticulum), no gene assigned.
- phosphatidate-LD-PI pool [cytosol] ⇌ phosphatidate-LD-PI pool [Golgi apparatus]. phosphatidate-LD-PI pool transport (Cytosol to Golgi apparatus), no gene assigned.
- phosphatidate-LD-PS pool [cytosol] ⇌ phosphatidate-LD-PS pool [endoplasmic reticulum]. phosphatidate-LD-PS pool transport (Cytosol to Endoplasmic reticulum), no gene assigned.
- phosphatidate-LD-PS pool [cytosol] ⇌ phosphatidate-LD-PS pool [Golgi apparatus]. phosphatidate-LD-PS pool transport (Cytosol to Golgi apparatus), no gene assigned.
- [protein] [cytosol] ⇌ [protein] [endoplasmic reticulum]. protein transport (Cytosol to Endoplasmic reticulum), no gene assigned.
- N-formyl-L-glutamate [cytosol] → N-formyl-L-glutamate [extracellular]. N-formyl-L-glutamate transport (Cytosol to Extracellular), no gene assigned.
- ATP [cytosol] + H2O [cytosol] + alpha-muricholic acid [cytosol] → ADP [cytosol] + H+ [cytosol] + Pi [cytosol] + alpha-muricholic acid [extracellular]. HMR_10073, encoded by ABCB11 or ABCC3. PMID 2018466, 6861760.
- ATP [cytosol] + H2O [cytosol] + beta-muricholic acid [cytosol] → ADP [cytosol] + H+ [cytosol] + Pi [cytosol] + beta-muricholic acid [extracellular]. HMR_10075, encoded by ABCB11 or ABCC3. PMID 2018466, 6861760.
- ATP [cytosol] + H2O [cytosol] + tauro-alpha-muricholic acid [cytosol] → ADP [cytosol] + H+ [cytosol] + Pi [cytosol] + tauro-alpha-muricholic acid [extracellular]. HMR_10079, encoded by ABCB11 or ABCC3. PMID 17404808, 19498215.
- ATP [cytosol] + H2O [cytosol] + taurodehydrocholic acid [cytosol] → ADP [cytosol] + H+ [cytosol] + Pi [cytosol] + taurodehydrocholic acid [extracellular]. HMR_10100, encoded by ABCB11 or ABCC3. PMID 17404808, 19498215.
- ATP [cytosol] + H2O [cytosol] + taurohyocholic acid [cytosol] → ADP [cytosol] + H+ [cytosol] + Pi [cytosol] + taurohyocholic acid [extracellular]. HMR_10101, encoded by ABCB11 or ABCC3. PMID 17404808, 19498215.
- ATP [cytosol] + H2O [cytosol] + glycohyocholic acid [cytosol] → ADP [cytosol] + H+ [cytosol] + Pi [cytosol] + glycohyocholic acid [extracellular]. HMR_10102, encoded by ABCB11 or ABCC3. PMID 17404808, 19498215.
- ATP [cytosol] + H2O [cytosol] + murideoxycholic acid [cytosol] → ADP [cytosol] + H+ [cytosol] + Pi [cytosol] + murideoxycholic acid [extracellular]. HMR_10104, encoded by ABCB11 or ABCC3. PMID 17404808, 19498215.
- ATP [cytosol] + H2O [cytosol] + glycodehydrocholic acid [cytosol] → ADP [cytosol] + H+ [cytosol] + Pi [cytosol] + glycodehydrocholic acid [extracellular]. HMR_10109, encoded by ABCB11 or ABCC3. PMID 17404808, 19498215.
- ATP [cytosol] + H2O [cytosol] + tauro-beta-muricholic acid [cytosol] → ADP [cytosol] + H+ [cytosol] + Pi [cytosol] + tauro-beta-muricholic acid [extracellular]. HMR_10115, encoded by ABCB11 or ABCC3. PMID 17404808, 19498215.
- ATP [cytosol] + H2O [cytosol] + tauro-omega-muricholic acid [cytosol] → ADP [cytosol] + H+ [cytosol] + Pi [cytosol] + tauro-omega-muricholic acid [extracellular]. HMR_10117, encoded by ABCB11 or ABCC3. PMID 17404808, 19498215.
- ATP [cytosol] + H2O [cytosol] + glycohyodeoxycholic acid [cytosol] → ADP [cytosol] + H+ [cytosol] + Pi [cytosol] + glycohyodeoxycholic acid [extracellular]. HMR_10126, encoded by ABCB11 or ABCC3. PMID 17404808, 19498215.
- activation-ppara [nucleus] → activation-ppara [cytosol]. HMR_0025, encoded by ME1 or TRIB3 or SULT2A1 or HMGCS1 or G0S2 or SLC27A1 or GLIPR1 or RGL1 or TNFRSF21 or TIAM2 or PLIN2 or NPAS2 or TXNRD1. PMID 12505311, 14999402, 19710929, 17604218, 16476485, 18288277, 16503871, 10529898, 11330046.
- activation-ppara [cytosol] → activation-ppara [endoplasmic reticulum]. HMR_0026, encoded by FDFT1 or HMGCR or CYP1A1 or FADS1 or CYP7A1 or CYP4A11 or UGT1A9. PMID 12505311, 14999402, 19710929, 17604218, 16476485, 18288277, 16503871, 10529898, 11330046.
- activation-ppara [cytosol] → activation-ppara [mitochondria]. HMR_0027, encoded by ALAS1 or CPT1A or ACADM or HMGCS2 or ACSL1 or CPT2. PMID 12505311, 14999402, 19710929, 17604218, 16476485, 18288277, 16503871, 10529898, 11330046.
- activation-ppara [cytosol] → activation-ppara [peroxisome]. HMR_0028, encoded by ACOX1 or PEX11A. PMID 12505311, 14999402, 19710929, 17604218, 16476485, 18288277, 16503871, 10529898, 11330046.
- activation-ppara [cytosol] → activation-ppara [extracellular]. HMR_0029, encoded by ABCB4 or APOA5 or APOA1 or CCN2 or CD36 or AGT or APOA2 or ABCA1 or ANGPTL4. PMID 12505311, 14999402, 19710929, 17604218, 16476485, 18288277, 16503871, 10529898, 11330046.
- activation-ppara [cytosol] → activation-ppara [nucleus]. HMR_0030, encoded by PDK4 or ABCB4 or FAS or SREBF1 or SCD or PLTP or SULT2A1 or CBX1 or CPT1A or APOA5 or EHHADH or ACADM or APOA1 or SLC27A1 or HMGCS2 or FADS2 or CD36 or MTTP or PLIN2 or FADS1 or ACSL1 or UGT2B4 or CPT2 or APOA2 or ACOX1 or FABP1 or ABCA1 or PLIN1 or PEX11A or SLC27A4 or GPD1 or ANGPTL4 or FASN or LPL or CIDEA or PNPLA2 or DGAT1 or PDIA2 or CYP4A11 or ACACA. PMID 12505311, 14999402, 19710929, 17604218, 16476485, 18288277, 16503871, 10529898, 11330046.
- Ca2+ [cytosol] + 4 Li+ [extracellular] → Ca2+ [extracellular] + 4 Li+ [cytosol]. HMR_9580, encoded by SLC8B1.
- Ca2+ [extracellular] + 4 Na+ [cytosol] + NH4+ [extracellular] ⇌ Ca2+ [cytosol] + 4 Na+ [extracellular] + NH4+ [cytosol]. Na+/Ca2+-NH4+ Antiport, encoded by SLC24A1 or SLC24A2. PMID 10484410, 10662833, 11294880, 12379639, 14770312, 9478004.
- ATP [cytosol] + 2 Ca2+ [cytosol] + H2O [cytosol] → ADP [cytosol] + 2 Ca2+ [extracellular] + H+ [cytosol] + Pi [cytosol]. HMR_7629 (EC 3.6.3.8), encoded by ATP2C1 or ATP2B4 or ATP2C2 or ATP2B3 or ATP2B1 or ATP2A3 or ATP2B2 or ATP2A2 or ATP2A1.
- Ca2+ [cytosol] + H+ [extracellular] + Homocarnosine [cytosol] ⇌ Ca2+ [extracellular] + H+ [cytosol] + Homocarnosine [extracellular]. Transport of Homocarnosine, no gene assigned. PMID 24514908.
- Ca2+ [extracellular] ⇌ Ca2+ [cytosol]. Calcium (Ca+2) Transport via Diffusion (Extracellular to Cytosol) (EC 3.6.3.8), no gene assigned. PMID 21749716.
- Ca2+ [cytosol] + 3 Na+ [extracellular] → Ca2+ [extracellular] + 3 Na+ [cytosol]. HMR_7630, encoded by SLC8A3 or SLC8A2 or SLC8A1.
- Ca2+ [cytosol] + K+ [cytosol] + 4 Na+ [extracellular] → Ca2+ [extracellular] + K+ [extracellular] + 4 Na+ [cytosol]. HMR_7631, encoded by SLC24A1 or SLC24A4 or SLC24A2 or SLC24A3 or SLC24A5.
- Ca2+ [cytosol] + 4 Na+ [extracellular] + NH3 [cytosol] → Ca2+ [extracellular] + 4 Na+ [cytosol] + NH3 [extracellular]. HMR_7632, encoded by SLC24A1 or SLC24A2.
- ATP [cytosol] + Ca2+ [cytosol] + H2O [cytosol] → ADP [cytosol] + Ca2+ [extracellular] + H+ [extracellular] + Pi [cytosol]. Ca ATPase (EC 3.6.3.6), encoded by ATP2B4 or ATP2B3 or ATP2B1 or ATP2B2. PMID 7876199, 8396145.
- guanidine [cytosol] ⇌ guanidine [extracellular]. HMR 9581, encoded by SLC22A3 or SLC22A1.
- guanidine [extracellular] + H+ [extracellular] → guanidine [cytosol] + H+ [cytosol]. HMR 9582, encoded by SLC47A1 or SLC47A2.
- metformin [cytosol] ⇌ metformin [extracellular]. HMR 9583, encoded by SLC22A2 or SLC22A1.
- H+ [extracellular] + metformin [extracellular] → H+ [cytosol] + metformin [cytosol]. HMR 9584, encoded by SLC47A1 or SLC47A2.
- cholesterol [cytosol] ⇌ cholesterol [extracellular]. HMR_0018, encoded by NPC1L1.
- cholesterol-ester pool [extracellular] → cholesterol-ester pool [lysosome]. HMR 0019, encoded by SCARB1.
- cholesterol-ester pool [lysosome] → cholesterol-ester pool [endoplasmic reticulum]. HMR 3597, no gene assigned.
- cholesterol-ester pool [cytosol] ⇌ cholesterol-ester pool [endoplasmic reticulum]. HMR 0020, no gene assigned.
- glycerol [cytosol] ⇌ glycerol [extracellular]. HMR_0444, encoded by AQP7 or AQP3 or AQP7B. PMID 9124577.
- glycerol [extracellular] + H2O [extracellular] ⇌ glycerol [cytosol] + H2O [cytosol]. Water And Glycerol Transport by Aqp, encoded by AQP9 or AQP10 or AQP7 or AQP3.
- glycerol [cytosol] ⇌ glycerol [mitochondria]. HMR_0446, no gene assigned. PMID 9124577.
- ATP [cytosol] + H2O [cytosol] + PE-LD pool [cytosol] → ADP [cytosol] + H+ [cytosol] + PE-LD pool [extracellular] + Pi [cytosol]. HMR 0469, no gene assigned. PMID 12663868, 16622704, 17404808.
- ATP [cytosol] + H2O [cytosol] + PE-LD pool [extracellular] → ADP [cytosol] + H+ [cytosol] + PE-LD pool [cytosol] + Pi [cytosol]. Phosphatidylethanolamine Flippase (EC 3.6.3.1), encoded by ABCB4 or ATP8A1 or ATP10A. PMID 10198212, 10856717, 11353404.
- PE-LD pool [cytosol] ⇌ PE-LD pool [mitochondria]. HMR_8528, no gene assigned.
- PE-LD pool [cytosol] ⇌ PE-LD pool [Golgi apparatus]. HMR_8527, no gene assigned.
- ATP [cytosol] + H2O [cytosol] + PE-LD pool [cytosol] → ADP [cytosol] + H+ [cytosol] + PE-LD pool [mitochondria] + Pi [cytosol]. Phosphatidylethanolamine Flippase (EC 3.6.3.1), encoded by ATP8A1 or ATP10A. PMID 10198212, 10856717, 11353404.
- PE-LD pool [extracellular] ⇌ PE-LD pool [cytosol]. Phosphatidylethanolamine Transport (EC 2.3.1.12), no gene assigned. PMID 11591435, 12814641, 15599942, 1679347, 7487879, 8188243.
- leukotriene E4 [cytosol] ⇌ leukotriene E4 [extracellular]. HMR_1086, encoded by SLC22A10. PMID 12883891, 12856180, 11023036, 1554704, 18021224, 4553030, 793184, 8725559, 8781017, 12739169.
- ATP [endoplasmic reticulum] + cholesterol [endoplasmic reticulum] + H2O [endoplasmic reticulum] → ADP [endoplasmic reticulum] + cholesterol [cytosol] + H+ [endoplasmic reticulum] + Pi [endoplasmic reticulum]. HMR_1910, no gene assigned. PMID 15209530.
- ATP [cytosol] + cholesterol [cytosol] + H2O [cytosol] → ADP [cytosol] + cholesterol [extracellular] + H+ [cytosol] + Pi [cytosol]. HMR_1911, encoded by (ABCG5 and ABCG8) or ABCA1 or ABCG1. PMID 12663868, 16622704, 17404808.
- cholesterol + PAPS → cholesterol-sulfate + H+ + PAP in the cytosol. HMR_1919 (EC 2.8.2.2), encoded by SULT2B1 or SULT1A3.
- cholesterol-sulfate [cytosol] ⇌ cholesterol-sulfate [endoplasmic reticulum]. HMR 7949, no gene assigned.
- cholesterol-sulfate [cytosol] → cholesterol-sulfate [extracellular]. Transport of Cholesterol Sulfate, Extracellular Space, within Lipoproteins, no gene assigned. PMID 10998465.
- cholesterol [cytosol] ⇌ cholesterol [mitochondria]. HMR_1915, no gene assigned.
- cholesterol [lysosome] ⇌ cholesterol [mitochondria]. HMR_5046, encoded by STARD3.
- cholesterol [endoplasmic reticulum] ⇌ cholesterol [mitochondria]. Cholesterol Intracellular Transport, no gene assigned. PMID 12370263, 12770731.
- cholesterol [cytosol] ⇌ cholesterol [lysosome]. HMR_1917, encoded by HDLBP or NPC1.
- cholesterol [lysosome] ⇌ cholesterol [endoplasmic reticulum]. HMR_5045, no gene assigned.
- cholesterol [cytosol] ⇌ cholesterol [endoplasmic reticulum]. HMR_1530, no gene assigned.
- ATP [endoplasmic reticulum] + cholesterol [endoplasmic reticulum] + H2O [endoplasmic reticulum] → ADP [endoplasmic reticulum] + cholesterol [extracellular] + H+ [endoplasmic reticulum] + Pi [endoplasmic reticulum]. ATP-Binding Cassette (ABC) Tcdb:3.A.1.204.5, encoded by ABCG5 and ABCG8. PMID 15209530.
- cholesterol [cytosol] ⇌ cholesterol [Golgi apparatus]. HMR 1916, encoded by HDLBP or NPC1.
- ATP [cytosol] + cholesterol [Golgi apparatus] + H2O [cytosol] → ADP [cytosol] + cholesterol [cytosol] + H+ [cytosol] + Pi [cytosol]. HMR_8661, encoded by ABCA1.
- fructose [cytosol] ⇌ fructose [extracellular]. HMR_4321, encoded by SLC2A9 or SLC2A11 or SLC2A8 or SLC2A5 or SLC2A2 or SLC2A7. PMID 12750891.
- fructose [extracellular] + Na+ [extracellular] → fructose [cytosol] + Na+ [cytosol]. HMR_8872, encoded by SLC5A9.
- inositol [cytosol] ⇌ inositol [extracellular]. HMR_4861, encoded by SLC2A13. PMID 10785372, 1313850, 1992775, 3085711, 7822436, 8240303.
- inositol [extracellular] + Na+ [extracellular] → inositol [cytosol] + Na+ [cytosol]. HMR_8911, encoded by SLC5A3.
- inositol [cytosol] → inositol [endoplasmic reticulum]. HMR_4860, no gene assigned. PMID 10785372, 1313850, 1992775, 3085711, 7822436, 8240303.
- inositol [extracellular] + 2 Na+ [extracellular] → inositol [cytosol] + 2 Na+ [cytosol]. HMR_8912, encoded by SLC5A11 or SLC5A3.
- H+ [extracellular] + inositol [extracellular] → H+ [cytosol] + inositol [cytosol]. HMR_9611, encoded by SLC2A13.
- ribose [cytosol] ⇌ ribose [extracellular]. HMR_4958, no gene assigned. PMID 15234337.
- H+ [extracellular] + ribose [extracellular] → H+ [cytosol] + ribose [cytosol]. Ribose Transport in via Proton Symporter, no gene assigned. PMID 15234337.
- Na+ [extracellular] + thymidine [extracellular] → Na+ [cytosol] + thymidine [cytosol]. HMR_4983, encoded by SLC28A1. PMID 12856181, 10772724.
- thymidine [cytosol] ⇌ thymidine [extracellular]. HMR_5034, encoded by SLC29A1 or SLC29A2. PMID 12838422, 12006583, 14747464, 16595656, 17187757, 17279066, 7479738.
- 2 Na+ [extracellular] + thymidine [extracellular] → 2 Na+ [cytosol] + thymidine [cytosol]. HMR_6356, encoded by SLC28A3. PMID 12856181.
- thymidine [cytosol] ⇌ thymidine [mitochondria]. HMR_5033, encoded by SLC29A1. PMID 12838422, 12006583, 14747464, 16595656, 17187757, 17279066, 7479738.
- thymidine [cytosol] ⇌ thymidine [lysosome]. HMR_7726, encoded by SLC29A3.
- H+ [extracellular] + thymidine [extracellular] ⇌ H+ [cytosol] + thymidine [cytosol]. Thymidine Transport in via Proton Symport Reversible, encoded by SLC28A3.
- nicotinate [cytosol] ⇌ nicotinate [extracellular]. HMR_4989, no gene assigned. PMID 17928533.
- H+ [extracellular] + nicotinate [extracellular] → H+ [cytosol] + nicotinate [cytosol]. Transport of Nicotinate, encoded by SLC22A13. PMID 18411268, 15728713.
- Na+ [extracellular] + nicotinate [extracellular] ⇌ Na+ [cytosol] + nicotinate [cytosol]. Nicotinate Transport by Smct1, encoded by SLC5A8.
- creatine [cytosol] ⇌ creatine [extracellular]. HMR_4992, encoded by SLC6A8. PMID 11165387, 12110547, 12145274, 15918910, 3896131, 9386672.
- creatine [extracellular] + 2 Na+ [extracellular] → creatine [cytosol] + 2 Na+ [cytosol]. HMR_8429, encoded by SLC6A8.
- creatine [cytosol] → creatine [mitochondria]. HMR_8428, no gene assigned.
- histamine [cytosol] ⇌ histamine [extracellular]. HMR_4999, encoded by SLC22A2 or SLC22A3 or SLC22A1. PMID 12883891.
- histamine + SAM → H+ + SAH + N-methylhistamine in the extracellular. S-Adenosyl-L-Methionine:Histamine N-Tele-Methyltransferase, Extracellular, encoded by HNMT. PMID 12358773.
- cytidine [cytosol] ⇌ cytidine [extracellular]. HMR_5003, encoded by SLC29A1 or SLC29A2. PMID 12838422, 12006583, 14747464, 16595656, 17187757, 17279066, 7479738.
- cytidine [extracellular] + Na+ [extracellular] → cytidine [cytosol] + Na+ [cytosol]. HMR_5038, encoded by SLC28A1. PMID 12856181, 10772724.
- cytidine [cytosol] ⇌ cytidine [mitochondria]. HMR_7723, encoded by SLC29A1.
- cytidine [cytosol] ⇌ cytidine [nucleus]. HMR_8447, no gene assigned.
- cytidine [cytosol] ⇌ cytidine [lysosome]. HMR_7722, encoded by SLC29A3.
- cytidine [extracellular] + H+ [extracellular] ⇌ cytidine [cytosol] + H+ [cytosol]. Cytidine Transport in via Proton Symport, Reversible, encoded by SLC28A3.
- cytidine [extracellular] + 2 Na+ [extracellular] → cytidine [cytosol] + 2 Na+ [cytosol]. HMR_6361, encoded by SLC28A3. PMID 12856181.
- deoxyuridine [cytosol] ⇌ deoxyuridine [extracellular]. HMR_5008, encoded by SLC29A1 or SLC29A2. PMID 12838422, 12006583, 14747464, 16595656, 17187757, 17279066, 7479738.
- deoxyuridine [extracellular] + Na+ [extracellular] → deoxyuridine [cytosol] + Na+ [cytosol]. HMR_6352, encoded by SLC28A2 or SLC28A1 or SLC28A3. PMID 12856181, 10772724.
- deoxyuridine [cytosol] ⇌ deoxyuridine [nucleus]. HMR_8868, no gene assigned.
- deoxyuridine [extracellular] + 2 Na+ [extracellular] → deoxyuridine [cytosol] + 2 Na+ [cytosol]. HMR 6362, encoded by SLC28A3. PMID 12856181.
- spermine [cytosol] ⇌ spermine [extracellular]. HMR_5013, encoded by SLC22A1. PMID 1526979.
- H+ [cytosol] + spermine [extracellular] ⇌ H+ [extracellular] + spermine [cytosol]. Spermine Transport via Proton Antiport, no gene assigned. PMID 21749716.
- spermine [cytosol] ⇌ spermine [peroxisome]. HMR_6928, no gene assigned.
- ascorbate [extracellular] + Na+ [extracellular] → ascorbate [cytosol] + Na+ [cytosol]. HMR_5021, encoded by SLC23A2 or SLC23A1. PMID 14977409.
- ascorbate [cytosol] ⇌ ascorbate [extracellular]. HMR_8618, no gene assigned.
- ascorbate [extracellular] + 2 Na+ [extracellular] → ascorbate [cytosol] + 2 Na+ [cytosol]. HMR_6275, encoded by SLC23A2 or SLC23A1. PMID 12845532.
- ascorbate [extracellular] + ATP [cytosol] + H2O [cytosol] + 2 Na+ [extracellular] → ADP [cytosol] + ascorbate [cytosol] + H+ [cytosol] + 2 Na+ [cytosol] + Pi [cytosol]. Transport of L-Ascorbate by Svct1 Or Svct2 Transporter, encoded by SLC23A2 or SLC23A1. PMID 18094143, 11396616, 17222174.
- uridine [cytosol] ⇌ uridine [extracellular]. HMR_5035, encoded by SLC29A1 or SLC29A2. PMID 12838422, 12006583, 14747464, 16595656, 17187757, 17279066, 7479738.
- Na+ [extracellular] + uridine [extracellular] → Na+ [cytosol] + uridine [cytosol]. HMR_6351, encoded by SLC28A2 or SLC28A1. PMID 12856181, 10772724.
- uridine [cytosol] ⇌ uridine [mitochondria]. HMR_7719, encoded by SLC29A1.
- uridine [cytosol] ⇌ uridine [nucleus]. HMR_8862, no gene assigned.
- uridine [cytosol] ⇌ uridine [lysosome]. HMR_7718, encoded by SLC29A3.
- H+ [extracellular] + uridine [extracellular] ⇌ H+ [cytosol] + uridine [cytosol]. Uridine Transport in via Proton Symport Reversible, encoded by SLC28A3.
- 2 Na+ [extracellular] + uridine [extracellular] → 2 Na+ [cytosol] + uridine [cytosol]. HMR_6358, encoded by SLC28A3. PMID 12856181.
- deoxyadenosine [extracellular] + Na+ [extracellular] → deoxyadenosine [cytosol] + Na+ [cytosol]. HMR_5039, encoded by SLC28A1. PMID 12856181, 10772724.
- deoxyadenosine [cytosol] ⇌ deoxyadenosine [extracellular]. HMR_6367, encoded by SLC29A1 or SLC29A2. PMID 12838422, 12006583, 14747464, 16595656, 17187757, 17279066, 7479738.
- deoxyadenosine [extracellular] + 2 Na+ [extracellular] → deoxyadenosine [cytosol] + 2 Na+ [cytosol]. HMR 6363, encoded by SLC28A3. PMID 12856181.
- deoxycytidine [extracellular] + Na+ [extracellular] → deoxycytidine [cytosol] + Na+ [cytosol]. HMR_5040, encoded by SLC28A1. PMID 12856181, 10772724.
- deoxycytidine [cytosol] ⇌ deoxycytidine [extracellular]. HMR_6368, encoded by SLC29A1 or SLC29A2. PMID 12838422, 12006583, 14747464, 16595656, 17187757, 17279066, 7479738.
- deoxycytidine [extracellular] + 2 Na+ [extracellular] → deoxycytidine [cytosol] + 2 Na+ [cytosol]. HMR 6364, encoded by SLC28A3. PMID 12856181.
- deoxycytidine [cytosol] ⇌ deoxycytidine [mitochondria]. HMR_8475, encoded by SLC29A1 or SLC29A2. PMID 12838422, 12006583, 14747464, 16595656, 17187757, 17279066, 7479738.
- deoxycytidine [cytosol] ⇌ deoxycytidine [nucleus]. HMR 8476, encoded by SLC29A1 or SLC29A2. PMID 12838422, 12006583, 14747464, 16595656, 17187757, 17279066, 7479738.
- deoxyguanosine [extracellular] + Na+ [extracellular] → deoxyguanosine [cytosol] + Na+ [cytosol]. HMR_5041, encoded by SLC28A2. PMID 12856181, 10772724.
- deoxyguanosine [cytosol] ⇌ deoxyguanosine [extracellular]. HMR_6366, encoded by SLC29A1 or SLC29A2. PMID 12838422, 12006583, 14747464, 16595656, 17187757, 17279066, 7479738.
- deoxyguanosine [extracellular] + 2 Na+ [extracellular] → deoxyguanosine [cytosol] + 2 Na+ [cytosol]. HMR 6359, encoded by SLC28A3. PMID 12856181.
- deoxyguanosine [cytosol] → deoxyguanosine [mitochondria]. HMR_4997, encoded by SLC29A1 or SLC29A2. PMID 12006583, 16595656, 17187757, 3566277.
- ATP [cytosol] + H2O [cytosol] + S-glutathionyl-2-4-dinitrobenzene [cytosol] → ADP [cytosol] + H+ [cytosol] + Pi [cytosol] + S-glutathionyl-2-4-dinitrobenzene [extracellular]. HMR_5444, encoded by ABCC5.
- ATP [cytosol] + H2O [cytosol] + S-glutathionyl-ethacrynic acid [cytosol] → ADP [cytosol] + H+ [cytosol] + Pi [cytosol] + S-glutathionyl-ethacrynic acid [extracellular]. HMR_5445, encoded by ABCC5.
- Fe2+ [extracellular] + H+ [extracellular] → Fe2+ [cytosol] + H+ [cytosol]. HMR_5987, encoded by SLC11A1 or SLC11A2 or SLC40A1. PMID 14530970.
- Fe2+ [cytosol] → Fe2+ [extracellular]. HMR_9197, encoded by SLC40A1.
- Fe2+ [cytosol] → Fe2+ [mitochondria]. HMR_5420, encoded by SLC25A37 or SLC25A28.
- Fe2+ [cytosol] + H+ [inner mitochondria] → Fe2+ [mitochondria] + H+ [mitochondria]. Transport of Iron (Fe2+), Mitochondrial, no gene assigned. PMID 10383398, 12755454.
- H+ [extracellular] + zinc [extracellular] → H+ [cytosol] + zinc [cytosol]. HMR_5989, encoded by SLC7A6 or SLC39A14 or SLC11A2 or SLC39A8 or SLC39A5 or SLC39A6 or SLC39A3 or SLC39A1 or SLC39A4 or SLC39A2 or SLC39A10. PMID 14530970.
- zinc [cytosol] → zinc [extracellular]. HMR_6370, encoded by SLC30A1. PMID 12748859.
- zinc [cytosol] → zinc [Golgi apparatus]. HMR_9199, encoded by SLC30A6 or SLC30A7.
- zinc [cytosol] ⇌ zinc [endoplasmic reticulum]. HMR_9200, encoded by SLC39A7.
- H+ [extracellular] + thiamin [extracellular] → H+ [cytosol] + thiamin [cytosol]. HMR_6059, encoded by SLC19A2 or SLC19A3. PMID 14770311.